Transport reactions in Homo sapiens (part 21 of 37)
Subsystem of ecModel (SysBioChalmers/EnzymeConstrained_humanModels), a genome-scale metabolic model of Homo sapiens. It holds 8155 reactions and 606 genes.

reaction | equation | compartment | EC | gene rule | PMID
HMR_5295No1: (No1) | pmet_HMR_5295 [cytosol] + 9.2593e-05 prot_P05023 [extracellular] + 9.2593e-05 prot_P54710 [extracellular] + 9.2593e-05 prot_Q9UN42 [extracellular] -> ADP [cytosol] + H+ [cytosol] + K+ [cytosol] + Na+ [extracellular] + Pi [cytosol] | several | - | ATP1B4 and FXYD2 and ATP1A1 | -
HMR_5295No2: (No2) | pmet_HMR_5295 [cytosol] + 9.2593e-05 prot_P54710 [extracellular] + 9.2593e-05 prot_P14415 [extracellular] + 9.2593e-05 prot_P50993 [extracellular] -> ADP [cytosol] + H+ [cytosol] + K+ [cytosol] + Na+ [extracellular] + Pi [cytosol] | several | - | ATP1A2 and ATP1B2 and FXYD2 | -
HMR_5295No3: (No3) | pmet_HMR_5295 [cytosol] + 9.2593e-05 prot_P54710 [extracellular] + 9.2593e-05 prot_P50993 [extracellular] + 9.2593e-05 prot_P54709 [extracellular] -> ADP [cytosol] + H+ [cytosol] + K+ [cytosol] + Na+ [extracellular] + Pi [cytosol] | several | - | ATP1A2 and ATP1B3 and FXYD2 | -
HMR_5295No4: (No4) | pmet_HMR_5295 [cytosol] + 9.2593e-05 prot_P54710 [extracellular] + 9.2593e-05 prot_Q9UN42 [extracellular] + 9.2593e-05 prot_P13637 [extracellular] -> ADP [cytosol] + H+ [cytosol] + K+ [cytosol] + Na+ [extracellular] + Pi [cytosol] | several | - | ATP1B4 and ATP1A3 and FXYD2 | -
HMR_5295No5: (No5) | pmet_HMR_5295 [cytosol] + 9.2593e-05 prot_P54710 [extracellular] + 9.2593e-05 prot_P13637 [extracellular] + 9.2593e-05 prot_P05026 [extracellular] -> ADP [cytosol] + H+ [cytosol] + K+ [cytosol] + Na+ [extracellular] + Pi [cytosol] | several | - | ATP1A3 and FXYD2 and ATP1B1 | -
HMR_5295No6: (No6) | pmet_HMR_5295 [cytosol] + 9.2593e-05 prot_P54710 [extracellular] + 9.2593e-05 prot_P14415 [extracellular] + 9.2593e-05 prot_P13637 [extracellular] -> ADP [cytosol] + H+ [cytosol] + K+ [cytosol] + Na+ [extracellular] + Pi [cytosol] | several | - | ATP1A3 and ATP1B2 and FXYD2 | -
HMR_5295No7: (No7) | pmet_HMR_5295 [cytosol] + 9.2593e-05 prot_P54710 [extracellular] + 9.2593e-05 prot_P54709 [extracellular] + 9.2593e-05 prot_P13637 [extracellular] -> ADP [cytosol] + H+ [cytosol] + K+ [cytosol] + Na+ [extracellular] + Pi [cytosol] | several | - | ATP1B3 and ATP1A3 and FXYD2 | -
HMR_5295No8: (No8) | pmet_HMR_5295 [cytosol] + 9.2593e-05 prot_P54710 [extracellular] + 9.2593e-05 prot_Q9UN42 [extracellular] + 9.2593e-05 prot_Q13733 [extracellular] -> ADP [cytosol] + H+ [cytosol] + K+ [cytosol] + Na+ [extracellular] + Pi [cytosol] | several | - | ATP1B4 and ATP1A4 and FXYD2 | -
HMR_5295No9: (No9) | pmet_HMR_5295 [cytosol] + 9.2593e-05 prot_P54710 [extracellular] + 9.2593e-05 prot_P05026 [extracellular] + 9.2593e-05 prot_Q13733 [extracellular] -> ADP [cytosol] + H+ [cytosol] + K+ [cytosol] + Na+ [extracellular] + Pi [cytosol] | several | - | ATP1A4 and FXYD2 and ATP1B1 | -
HMR_5295No10: (No10) | pmet_HMR_5295 [cytosol] + 9.2593e-05 prot_P54710 [extracellular] + 9.2593e-05 prot_P14415 [extracellular] + 9.2593e-05 prot_Q13733 [extracellular] -> ADP [cytosol] + H+ [cytosol] + K+ [cytosol] + Na+ [extracellular] + Pi [cytosol] | several | - | ATP1B2 and ATP1A4 and FXYD2 | -
HMR_5295No11: (No11) | pmet_HMR_5295 [cytosol] + 9.2593e-05 prot_P54710 [extracellular] + 9.2593e-05 prot_P54709 [extracellular] + 9.2593e-05 prot_Q13733 [extracellular] -> ADP [cytosol] + H+ [cytosol] + K+ [cytosol] + Na+ [extracellular] + Pi [cytosol] | several | - | ATP1B3 and ATP1A4 and FXYD2 | -
HMR_5295No12: (No12) | pmet_HMR_5295 [cytosol] + 9.2593e-05 prot_P05023 [extracellular] + 9.2593e-05 prot_P54710 [extracellular] + 9.2593e-05 prot_P05026 [extracellular] -> ADP [cytosol] + H+ [cytosol] + K+ [cytosol] + Na+ [extracellular] + Pi [cytosol] | several | - | FXYD2 and ATP1B1 and ATP1A1 | -
HMR_5295No13: (No13) | pmet_HMR_5295 [cytosol] + 9.2593e-05 prot_P05023 [extracellular] + 9.2593e-05 prot_P54710 [extracellular] + 9.2593e-05 prot_P14415 [extracellular] -> ADP [cytosol] + H+ [cytosol] + K+ [cytosol] + Na+ [extracellular] + Pi [cytosol] | several | - | ATP1B2 and FXYD2 and ATP1A1 | -
HMR_5295No14: (No14) | pmet_HMR_5295 [cytosol] + 9.2593e-05 prot_P05023 [extracellular] + 9.2593e-05 prot_P54710 [extracellular] + 9.2593e-05 prot_P54709 [extracellular] -> ADP [cytosol] + H+ [cytosol] + K+ [cytosol] + Na+ [extracellular] + Pi [cytosol] | several | - | ATP1B3 and FXYD2 and ATP1A1 | -
HMR_5295No15: (No15) | pmet_HMR_5295 [cytosol] + 9.2593e-05 prot_P54710 [extracellular] + 9.2593e-05 prot_Q9UN42 [extracellular] + 9.2593e-05 prot_P50993 [extracellular] -> ADP [cytosol] + H+ [cytosol] + K+ [cytosol] + Na+ [extracellular] + Pi [cytosol] | several | - | ATP1A2 and ATP1B4 and FXYD2 | -
HMR_5295No16: (No16) | pmet_HMR_5295 [cytosol] + 9.2593e-05 prot_P54710 [extracellular] + 9.2593e-05 prot_P50993 [extracellular] + 9.2593e-05 prot_P05026 [extracellular] -> ADP [cytosol] + H+ [cytosol] + K+ [cytosol] + Na+ [extracellular] + Pi [cytosol] | several | - | ATP1A2 and FXYD2 and ATP1B1 | -
arm_HMR_5429: (arm) | ATP [cytosol] + H2O [cytosol] + 2 K+ [extracellular] + 3 Na+ [cytosol] -> pmet_HMR_5429 [cytosol] | several | - | (ATP1B4 and FXYD2 and ATP1A1) or (ATP1A2 and ATP1B2 and FXYD2) or (ATP1A2 and ATP1B3 and FXYD2) or (ATP1B4 and ATP1A3 and FXYD2) or (ATP1A3 and FXYD2 and ATP1B1) or (ATP1A3 and ATP1B2 and FXYD2) or (ATP1B3 and ATP1A3 and FXYD2) or (ATP1B4 and ATP1A4 and FXYD2) or (ATP1A4 and FXYD2 and ATP1B1) or (ATP1B2 and ATP1A4 and FXYD2) or (ATP1B3 and ATP1A4 and FXYD2) or (FXYD2 and ATP1B1 and ATP1A1) or (ATP1B2 and FXYD2 and ATP1A1) or (ATP1B3 and FXYD2 and ATP1A1) or (ATP1A2 and ATP1B4 and FXYD2) or (ATP1A2 and FXYD2 and ATP1B1) | -
HMR_5429No1: (No1) | 0.00018519 prot_P05023 [extracellular] + 0.00018519 prot_P54710 [extracellular] + 0.00018519 prot_Q9UN42 [extracellular] + pmet_HMR_5429 [cytosol] -> ADP [cytosol] + H+ [cytosol] + 2 K+ [cytosol] + 3 Na+ [extracellular] + Pi [cytosol] | several | - | ATP1B4 and FXYD2 and ATP1A1 | -
HMR_5429No2: (No2) | 0.00018519 prot_P54710 [extracellular] + 0.00018519 prot_P14415 [extracellular] + 0.00018519 prot_P50993 [extracellular] + pmet_HMR_5429 [cytosol] -> ADP [cytosol] + H+ [cytosol] + 2 K+ [cytosol] + 3 Na+ [extracellular] + Pi [cytosol] | several | - | ATP1A2 and ATP1B2 and FXYD2 | -
HMR_5429No3: (No3) | 0.00018519 prot_P54710 [extracellular] + 0.00018519 prot_P50993 [extracellular] + 0.00018519 prot_P54709 [extracellular] + pmet_HMR_5429 [cytosol] -> ADP [cytosol] + H+ [cytosol] + 2 K+ [cytosol] + 3 Na+ [extracellular] + Pi [cytosol] | several | - | ATP1A2 and ATP1B3 and FXYD2 | -
HMR_5429No4: (No4) | 0.00018519 prot_P54710 [extracellular] + 0.00018519 prot_Q9UN42 [extracellular] + 0.00018519 prot_P13637 [extracellular] + pmet_HMR_5429 [cytosol] -> ADP [cytosol] + H+ [cytosol] + 2 K+ [cytosol] + 3 Na+ [extracellular] + Pi [cytosol] | several | - | ATP1B4 and ATP1A3 and FXYD2 | -
HMR_5429No5: (No5) | 0.00018519 prot_P54710 [extracellular] + 0.00018519 prot_P13637 [extracellular] + 0.00018519 prot_P05026 [extracellular] + pmet_HMR_5429 [cytosol] -> ADP [cytosol] + H+ [cytosol] + 2 K+ [cytosol] + 3 Na+ [extracellular] + Pi [cytosol] | several | - | ATP1A3 and FXYD2 and ATP1B1 | -
HMR_5429No6: (No6) | 0.00018519 prot_P54710 [extracellular] + 0.00018519 prot_P14415 [extracellular] + 0.00018519 prot_P13637 [extracellular] + pmet_HMR_5429 [cytosol] -> ADP [cytosol] + H+ [cytosol] + 2 K+ [cytosol] + 3 Na+ [extracellular] + Pi [cytosol] | several | - | ATP1A3 and ATP1B2 and FXYD2 | -
HMR_5429No7: (No7) | 0.00018519 prot_P54710 [extracellular] + 0.00018519 prot_P54709 [extracellular] + 0.00018519 prot_P13637 [extracellular] + pmet_HMR_5429 [cytosol] -> ADP [cytosol] + H+ [cytosol] + 2 K+ [cytosol] + 3 Na+ [extracellular] + Pi [cytosol] | several | - | ATP1B3 and ATP1A3 and FXYD2 | -
HMR_5429No8: (No8) | 0.00018519 prot_P54710 [extracellular] + 0.00018519 prot_Q9UN42 [extracellular] + 0.00018519 prot_Q13733 [extracellular] + pmet_HMR_5429 [cytosol] -> ADP [cytosol] + H+ [cytosol] + 2 K+ [cytosol] + 3 Na+ [extracellular] + Pi [cytosol] | several | - | ATP1B4 and ATP1A4 and FXYD2 | -
HMR_5429No9: (No9) | 0.00018519 prot_P54710 [extracellular] + 0.00018519 prot_P05026 [extracellular] + 0.00018519 prot_Q13733 [extracellular] + pmet_HMR_5429 [cytosol] -> ADP [cytosol] + H+ [cytosol] + 2 K+ [cytosol] + 3 Na+ [extracellular] + Pi [cytosol] | several | - | ATP1A4 and FXYD2 and ATP1B1 | -
HMR_5429No10: (No10) | 0.00018519 prot_P54710 [extracellular] + 0.00018519 prot_P14415 [extracellular] + 0.00018519 prot_Q13733 [extracellular] + pmet_HMR_5429 [cytosol] -> ADP [cytosol] + H+ [cytosol] + 2 K+ [cytosol] + 3 Na+ [extracellular] + Pi [cytosol] | several | - | ATP1B2 and ATP1A4 and FXYD2 | -
HMR_5429No11: (No11) | 0.00018519 prot_P54710 [extracellular] + 0.00018519 prot_P54709 [extracellular] + 0.00018519 prot_Q13733 [extracellular] + pmet_HMR_5429 [cytosol] -> ADP [cytosol] + H+ [cytosol] + 2 K+ [cytosol] + 3 Na+ [extracellular] + Pi [cytosol] | several | - | ATP1B3 and ATP1A4 and FXYD2 | -
HMR_5429No12: (No12) | 0.00018519 prot_P05023 [extracellular] + 0.00018519 prot_P54710 [extracellular] + 0.00018519 prot_P05026 [extracellular] + pmet_HMR_5429 [cytosol] -> ADP [cytosol] + H+ [cytosol] + 2 K+ [cytosol] + 3 Na+ [extracellular] + Pi [cytosol] | several | - | FXYD2 and ATP1B1 and ATP1A1 | -
HMR_5429No13: (No13) | 0.00018519 prot_P05023 [extracellular] + 0.00018519 prot_P54710 [extracellular] + 0.00018519 prot_P14415 [extracellular] + pmet_HMR_5429 [cytosol] -> ADP [cytosol] + H+ [cytosol] + 2 K+ [cytosol] + 3 Na+ [extracellular] + Pi [cytosol] | several | - | ATP1B2 and FXYD2 and ATP1A1 | -
HMR_5429No14: (No14) | 0.00018519 prot_P05023 [extracellular] + 0.00018519 prot_P54710 [extracellular] + 0.00018519 prot_P54709 [extracellular] + pmet_HMR_5429 [cytosol] -> ADP [cytosol] + H+ [cytosol] + 2 K+ [cytosol] + 3 Na+ [extracellular] + Pi [cytosol] | several | - | ATP1B3 and FXYD2 and ATP1A1 | -
HMR_5429No15: (No15) | 0.00018519 prot_P54710 [extracellular] + 0.00018519 prot_Q9UN42 [extracellular] + 0.00018519 prot_P50993 [extracellular] + pmet_HMR_5429 [cytosol] -> ADP [cytosol] + H+ [cytosol] + 2 K+ [cytosol] + 3 Na+ [extracellular] + Pi [cytosol] | several | - | ATP1A2 and ATP1B4 and FXYD2 | -
HMR_5429No16: (No16) | 0.00018519 prot_P54710 [extracellular] + 0.00018519 prot_P50993 [extracellular] + 0.00018519 prot_P05026 [extracellular] + pmet_HMR_5429 [cytosol] -> ADP [cytosol] + H+ [cytosol] + 2 K+ [cytosol] + 3 Na+ [extracellular] + Pi [cytosol] | several | - | ATP1A2 and FXYD2 and ATP1B1 | -
arm_HMR_6512: (arm) | FAD -> pmet_HMR_6512 | cytosol | - | MTREX or PHPT1 or MTMR1 or PLPP1 or TRNT1 or MTMR2 or SGPP1 or MTMR6 or PLPP2 or PLPP3 or SGPP2 | -
HMR_6512No1: (No1) | pmet_HMR_6512 [cytosol] + 1.2513e-05 prot_P42285 [extracellular] -> FAD [extracellular] | several | - | MTREX | -
HMR_6512No2: (No2) | 1.5432e-05 prot_Q9NRX4 [extracellular] + pmet_HMR_6512 [cytosol] -> FAD [extracellular] | several | - | PHPT1 | -
HMR_6512No3: (No3) | 2.8607e-07 prot_Q13613 [extracellular] + pmet_HMR_6512 [cytosol] -> FAD [extracellular] | several | - | MTMR1 | -
HMR_6512No4: (No4) | 7.8468e-07 prot_O14494 [extracellular] + pmet_HMR_6512 [cytosol] -> FAD [extracellular] | several | - | PLPP1 | -
HMR_6512No5: (No5) | pmet_HMR_6512 [cytosol] + 0.0030864 prot_Q96Q11 [extracellular] -> FAD [extracellular] | several | - | TRNT1 | -
HMR_6512No6: (No6) | 2.8607e-07 prot_Q13614 [extracellular] + pmet_HMR_6512 [cytosol] -> FAD [extracellular] | several | - | MTMR2 | -
HMR_6512No7: (No7) | 2.8607e-07 prot_Q9BX95 [extracellular] + pmet_HMR_6512 [cytosol] -> FAD [extracellular] | several | - | SGPP1 | -
HMR_6512No8: (No8) | 2.8607e-07 prot_Q9Y217 [extracellular] + pmet_HMR_6512 [cytosol] -> FAD [extracellular] | several | - | MTMR6 | -
HMR_6512No9: (No9) | 7.8468e-07 prot_O43688 [extracellular] + pmet_HMR_6512 [cytosol] -> FAD [extracellular] | several | - | PLPP2 | -
HMR_6512No10: (No10) | 7.8468e-07 prot_O14495 [extracellular] + pmet_HMR_6512 [cytosol] -> FAD [extracellular] | several | - | PLPP3 | -
HMR_6512No11: (No11) | 2.8607e-07 prot_Q8IWX5 [extracellular] + pmet_HMR_6512 [cytosol] -> FAD [extracellular] | several | - | SGPP2 | -
arm_HMR_8892: (arm) | ATP [cytosol] + H2O [cytosol] + K+ [extracellular] -> pmet_HMR_8892 [cytosol] | several | - | (ATP4A and ATP4B) or (ATP12A and ATP4B) | -
HMR_8892No1: (No1) | pmet_HMR_8892 [cytosol] + 0.00021157 prot_P20648 [extracellular] + 0.00021157 prot_P51164 [extracellular] -> ADP [cytosol] + H+ [cytosol] + K+ [cytosol] + Pi [cytosol] | several | - | ATP4A and ATP4B | -
HMR_8892No2: (No2) | pmet_HMR_8892 [cytosol] + 0.00021157 prot_P51164 [extracellular] + 0.00021157 prot_P54707 [extracellular] -> ADP [cytosol] + H+ [cytosol] + K+ [cytosol] + Pi [cytosol] | several | - | ATP12A and ATP4B | -
arm_HMR_9196: (arm) | Fe3+ -> pmet_HMR_9196 | extracellular | - | HEPH or SLC40A1 | -
HMR_9196No1: (No1) | pmet_HMR_9196 [extracellular] + 3.858e-09 prot_Q9BQS7 [extracellular] -> Fe3+ [cytosol] | several | - | HEPH | -
HMR_9196No2: (No2) | pmet_HMR_9196 [extracellular] + 3.858e-09 prot_Q9NP59 [extracellular] -> Fe3+ [cytosol] | several | - | SLC40A1 | -
arm_HMR_4843: (arm) | GDP [cytosol] + GTP [mitochondria] -> pmet_HMR_4843 [cytosol] | several | - | ALDH3A1 or ALDH3B2 or ALDH1A3 | -
HMR_4843No1: (No1) | 5.2411e-06 prot_P30838 [extracellular] + pmet_HMR_4843 [cytosol] -> GDP [mitochondria] + GTP [cytosol] | several | - | ALDH3A1 | -
HMR_4843No2: (No2) | 5.2411e-06 prot_P48448 [extracellular] + pmet_HMR_4843 [cytosol] -> GDP [mitochondria] + GTP [cytosol] | several | - | ALDH3B2 | -
HMR_4843No3: (No3) | 5.2411e-06 prot_P47895 [extracellular] + pmet_HMR_4843 [cytosol] -> GDP [mitochondria] + GTP [cytosol] | several | - | ALDH1A3 | -
HMR_8089No1: (No1) | L-3-amino-isobutanoate [mitochondria] + 9.5238e-06 prot_P80404 [extracellular] -> L-3-amino-isobutanoate [cytosol] | several | - | ABAT | -
HMR_8090 | L-3-amino-isobutanoate [cytosol] -> L-3-amino-isobutanoate [extracellular] | several | - | - | -
3AIBSYMPt: 3-Amino-Isobutyrate Transport, Sodium Symport | L-3-amino-isobutanoate [extracellular] + 2 Na+ [extracellular] -> L-3-amino-isobutanoate [cytosol] + 2 Na+ [cytosol] | several | - | - | -
3AIBSYMPt_REV: 3-Amino-Isobutyrate Transport, Sodium Symport (reversible) | L-3-amino-isobutanoate [cytosol] + 2 Na+ [cytosol] -> L-3-amino-isobutanoate [extracellular] + 2 Na+ [extracellular] | several | - | - | -
3AIBt1: 3-Amino-Isobutyrate Transport, Proton Symport | H+ [extracellular] + L-3-amino-isobutanoate [extracellular] -> H+ [cytosol] + L-3-amino-isobutanoate [cytosol] | several | - | - | -
3AIBt1_REV: 3-Amino-Isobutyrate Transport, Proton Symport (reversible) | H+ [cytosol] + L-3-amino-isobutanoate [cytosol] -> H+ [extracellular] + L-3-amino-isobutanoate [extracellular] | several | - | - | -
HMR_8614No1: (No1) | cob(II)alamin [cytosol] + 1.1574e-06 prot_Q8IVH4 [extracellular] -> cob(II)alamin [mitochondria] | several | - | ENSG00000151611 | -
arm_HMR_3017: (arm) | (13Z)-eicosenoyl-CoA + ATP + H2O -> pmet_HMR_3017 | cytosol | - | IDH3G or PDZD4 or ABCD1 or SLC6A8 or PNCK or DUSP9 or SSR4 or SRPK3 or BCAP31 or PLXNB3 or L1CAM | -
HMR_3017No1: (No1) | 2.8058e-05 prot_P51553 [extracellular] + pmet_HMR_3017 [cytosol] -> (13Z)-eicosenoyl-CoA [peroxisome] + ADP [cytosol] + H+ [cytosol] + Pi [cytosol] | several | - | IDH3G | -
HMR_3017No2: (No2) | 2.8058e-05 prot_Q76G19 [extracellular] + pmet_HMR_3017 [cytosol] -> (13Z)-eicosenoyl-CoA [peroxisome] + ADP [cytosol] + H+ [cytosol] + Pi [cytosol] | several | - | PDZD4 | -
HMR_3017No3: (No3) | 2.8058e-05 prot_P33897 [extracellular] + pmet_HMR_3017 [cytosol] -> (13Z)-eicosenoyl-CoA [peroxisome] + ADP [cytosol] + H+ [cytosol] + Pi [cytosol] | several | - | ABCD1 | -
HMR_3017No4: (No4) | 2.8058e-05 prot_P48029 [extracellular] + pmet_HMR_3017 [cytosol] -> (13Z)-eicosenoyl-CoA [peroxisome] + ADP [cytosol] + H+ [cytosol] + Pi [cytosol] | several | - | SLC6A8 | -
HMR_3017No5: (No5) | 2.8058e-05 prot_Q6P2M8 [extracellular] + pmet_HMR_3017 [cytosol] -> (13Z)-eicosenoyl-CoA [peroxisome] + ADP [cytosol] + H+ [cytosol] + Pi [cytosol] | several | - | PNCK | -
HMR_3017No6: (No6) | 1.0767e-06 prot_Q99956 [extracellular] + pmet_HMR_3017 [cytosol] -> (13Z)-eicosenoyl-CoA [peroxisome] + ADP [cytosol] + H+ [cytosol] + Pi [cytosol] | several | - | DUSP9 | -
HMR_3017No7: (No7) | 2.8058e-05 prot_P51571 [extracellular] + pmet_HMR_3017 [cytosol] -> (13Z)-eicosenoyl-CoA [peroxisome] + ADP [cytosol] + H+ [cytosol] + Pi [cytosol] | several | - | SSR4 | -
HMR_3017No8: (No8) | 1.7361 prot_Q9UPE1 [extracellular] + pmet_HMR_3017 [cytosol] -> (13Z)-eicosenoyl-CoA [peroxisome] + ADP [cytosol] + H+ [cytosol] + Pi [cytosol] | several | - | SRPK3 | -
HMR_3017No9: (No9) | 2.8058e-05 prot_P51572 [extracellular] + pmet_HMR_3017 [cytosol] -> (13Z)-eicosenoyl-CoA [peroxisome] + ADP [cytosol] + H+ [cytosol] + Pi [cytosol] | several | - | BCAP31 | -
HMR_3017No10: (No10) | 2.8058e-05 prot_Q9ULL4 [extracellular] + pmet_HMR_3017 [cytosol] -> (13Z)-eicosenoyl-CoA [peroxisome] + ADP [cytosol] + H+ [cytosol] + Pi [cytosol] | several | - | PLXNB3 | -
HMR_3017No11: (No11) | 2.8058e-05 prot_P32004 [extracellular] + pmet_HMR_3017 [cytosol] -> (13Z)-eicosenoyl-CoA [peroxisome] + ADP [cytosol] + H+ [cytosol] + Pi [cytosol] | several | - | L1CAM | -
arm_HMR_4908: (arm) | ADP [cytosol] + ATP [peroxisome] -> pmet_HMR_4908 [cytosol] | several | - | NME1-NME2 or NME3 or NME4 or NME5 or NME7 or AK9 or NME6 or NME1 or NME2 | -
HMR_4908No1: (No1) | 1.0522e-06 prot_Q13232 [extracellular] + pmet_HMR_4908 [cytosol] -> ADP [peroxisome] + ATP [cytosol] | several | - | NME3 | -
HMR_4908No2: (No2) | 1.0522e-06 prot_O00746 [extracellular] + pmet_HMR_4908 [cytosol] -> ADP [peroxisome] + ATP [cytosol] | several | - | NME4 | -
HMR_4908No3: (No3) | 1.0522e-06 prot_P56597 [extracellular] + pmet_HMR_4908 [cytosol] -> ADP [peroxisome] + ATP [cytosol] | several | - | NME5 | -
HMR_4908No4: (No4) | 1.0522e-06 prot_Q9Y5B8 [extracellular] + pmet_HMR_4908 [cytosol] -> ADP [peroxisome] + ATP [cytosol] | several | - | NME7 | -
HMR_4908No5: (No5) | 1.0522e-06 prot_Q5TCS8 [extracellular] + pmet_HMR_4908 [cytosol] -> ADP [peroxisome] + ATP [cytosol] | several | - | AK9 | -
HMR_4908No6: (No6) | 1.0522e-06 prot_O75414 [extracellular] + pmet_HMR_4908 [cytosol] -> ADP [peroxisome] + ATP [cytosol] | several | - | NME6 | -
HMR_4908No7: (No7) | 1.0522e-06 prot_P15531 [extracellular] + pmet_HMR_4908 [cytosol] -> ADP [peroxisome] + ATP [cytosol] | several | - | NME1 | -
HMR_4908No8: (No8) | 1.0522e-06 prot_P22392 [extracellular] + pmet_HMR_4908 [cytosol] -> ADP [peroxisome] + ATP [cytosol] | several | - | NME2 | -
arm_HMR_4907: (arm) | ADP [lysosome] + ATP [cytosol] -> pmet_HMR_4907 [lysosome] | several | - | NME1-NME2 or NME3 or NME4 or NME5 or NME7 or AK9 or NME6 or NME1 or NME2 | -
HMR_4907No1: (No1) | 1.0522e-06 prot_Q13232 [extracellular] + pmet_HMR_4907 [lysosome] -> ADP [cytosol] + ATP [lysosome] | several | - | NME3 | -
HMR_4907No2: (No2) | 1.0522e-06 prot_O00746 [extracellular] + pmet_HMR_4907 [lysosome] -> ADP [cytosol] + ATP [lysosome] | several | - | NME4 | -
HMR_4907No3: (No3) | 1.0522e-06 prot_P56597 [extracellular] + pmet_HMR_4907 [lysosome] -> ADP [cytosol] + ATP [lysosome] | several | - | NME5 | -
HMR_4907No4: (No4) | 1.0522e-06 prot_Q9Y5B8 [extracellular] + pmet_HMR_4907 [lysosome] -> ADP [cytosol] + ATP [lysosome] | several | - | NME7 | -
HMR_4907No5: (No5) | 1.0522e-06 prot_Q5TCS8 [extracellular] + pmet_HMR_4907 [lysosome] -> ADP [cytosol] + ATP [lysosome] | several | - | AK9 | -
HMR_4907No6: (No6) | 1.0522e-06 prot_O75414 [extracellular] + pmet_HMR_4907 [lysosome] -> ADP [cytosol] + ATP [lysosome] | several | - | NME6 | -
HMR_4907No7: (No7) | 1.0522e-06 prot_P15531 [extracellular] + pmet_HMR_4907 [lysosome] -> ADP [cytosol] + ATP [lysosome] | several | - | NME1 | -
HMR_4907No8: (No8) | 1.0522e-06 prot_P22392 [extracellular] + pmet_HMR_4907 [lysosome] -> ADP [cytosol] + ATP [lysosome] | several | - | NME2 | -
HMR_9793No1: (No1) | stearidonic acid [lysosome] + 0.00017815 prot_Q9Y2P5 [extracellular] -> stearidonic acid [cytosol] | several | - | SLC27A5 | -
arm_HMR_4906: (arm) | ADP [endoplasmic reticulum] + ATP [cytosol] -> pmet_HMR_4906 [endoplasmic reticulum] | several | - | NME1-NME2 or NME3 or NME4 or NME5 or NME7 or AK9 or NME6 or NME1 or NME2 | -
HMR_4906No1: (No1) | 1.0522e-06 prot_Q13232 [extracellular] + pmet_HMR_4906 [endoplasmic reticulum] -> ADP [cytosol] + ATP [endoplasmic reticulum] | several | - | NME3 | -
HMR_4906No2: (No2) | 1.0522e-06 prot_O00746 [extracellular] + pmet_HMR_4906 [endoplasmic reticulum] -> ADP [cytosol] + ATP [endoplasmic reticulum] | several | - | NME4 | -
HMR_4906No3: (No3) | 1.0522e-06 prot_P56597 [extracellular] + pmet_HMR_4906 [endoplasmic reticulum] -> ADP [cytosol] + ATP [endoplasmic reticulum] | several | - | NME5 | -
HMR_4906No4: (No4) | 1.0522e-06 prot_Q9Y5B8 [extracellular] + pmet_HMR_4906 [endoplasmic reticulum] -> ADP [cytosol] + ATP [endoplasmic reticulum] | several | - | NME7 | -
HMR_4906No5: (No5) | 1.0522e-06 prot_Q5TCS8 [extracellular] + pmet_HMR_4906 [endoplasmic reticulum] -> ADP [cytosol] + ATP [endoplasmic reticulum] | several | - | AK9 | -
HMR_4906No6: (No6) | 1.0522e-06 prot_O75414 [extracellular] + pmet_HMR_4906 [endoplasmic reticulum] -> ADP [cytosol] + ATP [endoplasmic reticulum] | several | - | NME6 | -
HMR_4906No7: (No7) | 1.0522e-06 prot_P15531 [extracellular] + pmet_HMR_4906 [endoplasmic reticulum] -> ADP [cytosol] + ATP [endoplasmic reticulum] | several | - | NME1 | -
HMR_4906No8: (No8) | 1.0522e-06 prot_P22392 [extracellular] + pmet_HMR_4906 [endoplasmic reticulum] -> ADP [cytosol] + ATP [endoplasmic reticulum] | several | - | NME2 | -
arm_ATPasel: V-Type ATPase, H+ Transporting, Lysosomal (arm) | ATP + H2O -> pmet_ATPasel | cytosol | - | ((ATP6V0A4 and ATP6V0E1 and ATP6V0B and ATP6V0D2 and ATP6V0C) or (ATP6V0E1 and ATP6V0B and ATP6V0D2 and ATP6V0A2 and ATP6V0C) or (ATP6V0A4 and ATP6V0E1 and ATP6V0B and ATP6V0D1 and ATP6V0C) or (ATP6V0A1 and ATP6V0E1 and ATP6V0B and ATP6V0D2 and ATP6V0C) or (ATP6V0A1 and ATP6V0E1 and ATP6V0B and ATP6V0D1 and ATP6V0C) or (TCIRG1 and ATP6V0E1 and ATP6V0B and ATP6V0D1 and ATP6V0C) or (ATP6V0E1 and ATP6V0B and ATP6V0D1 and ATP6V0A2 and ATP6V0C) or (TCIRG1 and ATP6V0E1 and ATP6V0B and ATP6V0D2 and ATP6V0C)) and ((ATP6V1H and ATP6V1D and ATP6V1A and ATP6V1F and ATP6V1G1 and ATP6V1B2 and ATP6V1C1 and ATP6V1E2) or (ATP6V1H and ATP6V1D and ATP6V1A and ATP6V1B1 and ATP6V1F and ATP6V1G1 and ATP6V1C1 and ATP6V1E2) or (ATP6V1H and ATP6V1D and ATP6V1A and ATP6V1F and ATP6V1G1 and ATP6V1C2 and ATP6V1B2 and ATP6V1E2) or (ATP6V1H and ATP6V1D and ATP6V1A and ATP6V1F and ATP6V1E1 and ATP6V1G1 and ATP6V1B2 and ATP6V1C1) or (ATP6V1H and ATP6V1D and ATP6V1A and ATP6V1B1 and ATP6V1F and ATP6V1E1 and ATP6V1G1 and ATP6V1C1) or (ATP6V1H and ATP6V1D and ATP6V1A and ATP6V1F and ATP6V1B2 and ATP6V1C1 and ATP6V1G2 and ATP6V1E2) or (ATP6V1H and ATP6V1D and ATP6V1A and ATP6V1F and ATP6V1C2 and ATP6V1B2 and ATP6V1G2 and ATP6V1E2) or (ATP6V1H and ATP6V1D and ATP6V1A and ATP6V1F and ATP6V1E1 and ATP6V1B2 and ATP6V1C1 and ATP6V1G2) or (ATP6V1H and ATP6V1D and ATP6V1A and ATP6V1B1 and ATP6V1F and ATP6V1E1 and ATP6V1G3 and ATP6V1C1) or (ATP6V1H and ATP6V1D and ATP6V1A and ATP6V1F and ATP6V1C2 and ATP6V1B2 and ATP6V1G3 and ATP6V1E2) or (ATP6V1H and ATP6V1D and ATP6V1A and ATP6V1B1 and ATP6V1F and ATP6V1E1 and ATP6V1C2 and ATP6V1G2) or (ATP6V1H and ATP6V1D and ATP6V1A and ATP6V1B1 and ATP6V1F and ATP6V1C2 and ATP6V1G2 and ATP6V1E2) or (ATP6V1H and ATP6V1D and ATP6V1A and ATP6V1B1 and ATP6V1F and ATP6V1E1 and ATP6V1C1 and ATP6V1G2) or (ATP6V1H and ATP6V1D and ATP6V1A and ATP6V1F and ATP6V1B2 and ATP6V1G3 and ATP6V1C1 and ATP6V1E2) or (ATP6V1H and ATP6V1D and ATP6V1A and ATP6V1F and ATP6V1E1 and ATP6V1B2 and ATP6V1G3 and ATP6V1C1) or (ATP6V1H and ATP6V1D and ATP6V1A and ATP6V1B1 and ATP6V1F and ATP6V1C1 and ATP6V1G2 and ATP6V1E2) or (ATP6V1H and ATP6V1D and ATP6V1A and ATP6V1B1 and ATP6V1F and ATP6V1G3 and ATP6V1C1 and ATP6V1E2) or (ATP6V1H and ATP6V1D and ATP6V1A and ATP6V1F and ATP6V1E1 and ATP6V1C2 and ATP6V1B2 and ATP6V1G3) or (ATP6V1H and ATP6V1D and ATP6V1A and ATP6V1F and ATP6V1E1 and ATP6V1C2 and ATP6V1B2 and ATP6V1G2) or (ATP6V1H and ATP6V1D and ATP6V1A and ATP6V1B1 and ATP6V1F and ATP6V1E1 and ATP6V1C2 and ATP6V1G3) or (ATP6V1H and ATP6V1D and ATP6V1A and ATP6V1B1 and ATP6V1F and ATP6V1C2 and ATP6V1G3 and ATP6V1E2) or (ATP6V1H and ATP6V1D and ATP6V1A and ATP6V1B1 and ATP6V1F and ATP6V1G1 and ATP6V1C2 and ATP6V1E2) or (ATP6V1H and ATP6V1D and ATP6V1A and ATP6V1B1 and ATP6V1F and ATP6V1E1 and ATP6V1G1 and ATP6V1C2) or (ATP6V1H and ATP6V1D and ATP6V1A and ATP6V1F and ATP6V1E1 and ATP6V1G1 and ATP6V1C2 and ATP6V1B2)) | -
ATPaselNo1: V-Type ATPase, H+ Transporting, Lysosomal (No1) | pmet_ATPasel [cytosol] + 7.1225e-07 prot_O15342 [extracellular] + 7.1225e-07 prot_P27449 [extracellular] + 7.1225e-07 prot_Q8N8Y2 [extracellular] + 7.1225e-07 prot_Q99437 [extracellular] + 7.1225e-07 prot_Q9HBG4 [extracellular] -> ADP [cytosol] + H+ [lysosome] + Pi [cytosol] | several | - | ATP6V0A4 and ATP6V0E1 and ATP6V0B and ATP6V0D2 and ATP6V0C | -
ATPaselNo2: V-Type ATPase, H+ Transporting, Lysosomal (No2) | pmet_ATPasel [cytosol] + 7.1225e-07 prot_O15342 [extracellular] + 7.1225e-07 prot_P27449 [extracellular] + 7.1225e-07 prot_Q8N8Y2 [extracellular] + 7.1225e-07 prot_Q99437 [extracellular] + 7.1225e-07 prot_Q9Y487 [extracellular] -> ADP [cytosol] + H+ [lysosome] + Pi [cytosol] | several | - | ATP6V0E1 and ATP6V0B and ATP6V0D2 and ATP6V0A2 and ATP6V0C | -
ATPaselNo3: V-Type ATPase, H+ Transporting, Lysosomal (No3) | pmet_ATPasel [cytosol] + 7.1225e-07 prot_O15342 [extracellular] + 7.1225e-07 prot_P27449 [extracellular] + 7.1225e-07 prot_Q99437 [extracellular] + 7.1225e-07 prot_Q9HBG4 [extracellular] + 7.1225e-07 prot_P61421 [extracellular] -> ADP [cytosol] + H+ [lysosome] + Pi [cytosol] | several | - | ATP6V0A4 and ATP6V0E1 and ATP6V0B and ATP6V0D1 and ATP6V0C | -
ATPaselNo4: V-Type ATPase, H+ Transporting, Lysosomal (No4) | pmet_ATPasel [cytosol] + 7.1225e-07 prot_O15342 [extracellular] + 7.1225e-07 prot_P27449 [extracellular] + 7.1225e-07 prot_Q8N8Y2 [extracellular] + 7.1225e-07 prot_Q99437 [extracellular] + 7.1225e-07 prot_Q93050 [extracellular] -> ADP [cytosol] + H+ [lysosome] + Pi [cytosol] | several | - | ATP6V0A1 and ATP6V0E1 and ATP6V0B and ATP6V0D2 and ATP6V0C | -
ATPaselNo5: V-Type ATPase, H+ Transporting, Lysosomal (No5) | pmet_ATPasel [cytosol] + 7.1225e-07 prot_O15342 [extracellular] + 7.1225e-07 prot_P27449 [extracellular] + 7.1225e-07 prot_Q99437 [extracellular] + 7.1225e-07 prot_P61421 [extracellular] + 7.1225e-07 prot_Q93050 [extracellular] -> ADP [cytosol] + H+ [lysosome] + Pi [cytosol] | several | - | ATP6V0A1 and ATP6V0E1 and ATP6V0B and ATP6V0D1 and ATP6V0C | -
ATPaselNo6: V-Type ATPase, H+ Transporting, Lysosomal (No6) | pmet_ATPasel [cytosol] + 7.1225e-07 prot_O15342 [extracellular] + 7.1225e-07 prot_P27449 [extracellular] + 7.1225e-07 prot_Q99437 [extracellular] + 7.1225e-07 prot_P61421 [extracellular] + 7.1225e-07 prot_Q13488 [extracellular] -> ADP [cytosol] + H+ [lysosome] + Pi [cytosol] | several | - | TCIRG1 and ATP6V0E1 and ATP6V0B and ATP6V0D1 and ATP6V0C | -
ATPaselNo7: V-Type ATPase, H+ Transporting, Lysosomal (No7) | pmet_ATPasel [cytosol] + 7.1225e-07 prot_O15342 [extracellular] + 7.1225e-07 prot_P27449 [extracellular] + 7.1225e-07 prot_Q99437 [extracellular] + 7.1225e-07 prot_Q9Y487 [extracellular] + 7.1225e-07 prot_P61421 [extracellular] -> ADP [cytosol] + H+ [lysosome] + Pi [cytosol] | several | - | ATP6V0E1 and ATP6V0B and ATP6V0D1 and ATP6V0A2 and ATP6V0C | -
ATPaselNo8: V-Type ATPase, H+ Transporting, Lysosomal (No8) | pmet_ATPasel [cytosol] + 7.1225e-07 prot_O15342 [extracellular] + 7.1225e-07 prot_P27449 [extracellular] + 7.1225e-07 prot_Q8N8Y2 [extracellular] + 7.1225e-07 prot_Q99437 [extracellular] + 7.1225e-07 prot_Q13488 [extracellular] + 7.1225e-07 prot_O75348 [extracellular] + 7.1225e-07 prot_P21281 [extracellular] + 7.1225e-07 prot_P21283 [extracellular] + 7.1225e-07 prot_P38606 [extracellular] + 7.1225e-07 prot_Q16864 [extracellular] + 7.1225e-07 prot_Q96A05 [extracellular] + 7.1225e-07 prot_Q9UI12 [extracellular] + 7.1225e-07 prot_Q9Y5K8 [extracellular] -> ADP [cytosol] + H+ [lysosome] + Pi [cytosol] | several | - | TCIRG1 and ATP6V0E1 and ATP6V0B and ATP6V0D2 and ATP6V0C and ATP6V1H and ATP6V1D and ATP6V1A and ATP6V1F and ATP6V1G1 and ATP6V1B2 and ATP6V1C1 and ATP6V1E2 | -
ATPaselNo9: V-Type ATPase, H+ Transporting, Lysosomal (No9) | pmet_ATPasel [cytosol] + 7.1225e-07 prot_O75348 [extracellular] + 7.1225e-07 prot_P21283 [extracellular] + 7.1225e-07 prot_P38606 [extracellular] + 7.1225e-07 prot_Q16864 [extracellular] + 7.1225e-07 prot_Q96A05 [extracellular] + 7.1225e-07 prot_Q9UI12 [extracellular] + 7.1225e-07 prot_Q9Y5K8 [extracellular] + 7.1225e-07 prot_P15313 [extracellular] -> ADP [cytosol] + H+ [lysosome] + Pi [cytosol] | several | - | ATP6V1H and ATP6V1D and ATP6V1A and ATP6V1B1 and ATP6V1F and ATP6V1G1 and ATP6V1C1 and ATP6V1E2 | -
ATPaselNo10: V-Type ATPase, H+ Transporting, Lysosomal (No10) | pmet_ATPasel [cytosol] + 7.1225e-07 prot_O75348 [extracellular] + 7.1225e-07 prot_P21281 [extracellular] + 7.1225e-07 prot_P38606 [extracellular] + 7.1225e-07 prot_Q16864 [extracellular] + 7.1225e-07 prot_Q96A05 [extracellular] + 7.1225e-07 prot_Q9UI12 [extracellular] + 7.1225e-07 prot_Q9Y5K8 [extracellular] + 7.1225e-07 prot_Q8NEY4 [extracellular] -> ADP [cytosol] + H+ [lysosome] + Pi [cytosol] | several | - | ATP6V1H and ATP6V1D and ATP6V1A and ATP6V1F and ATP6V1G1 and ATP6V1C2 and ATP6V1B2 and ATP6V1E2 | -
ATPaselNo11: V-Type ATPase, H+ Transporting, Lysosomal (No11) | pmet_ATPasel [cytosol] + 7.1225e-07 prot_O75348 [extracellular] + 7.1225e-07 prot_P21281 [extracellular] + 7.1225e-07 prot_P21283 [extracellular] + 7.1225e-07 prot_P38606 [extracellular] + 7.1225e-07 prot_Q16864 [extracellular] + 7.1225e-07 prot_Q9UI12 [extracellular] + 7.1225e-07 prot_Q9Y5K8 [extracellular] + 7.1225e-07 prot_P36543 [extracellular] -> ADP [cytosol] + H+ [lysosome] + Pi [cytosol] | several | - | ATP6V1H and ATP6V1D and ATP6V1A and ATP6V1F and ATP6V1E1 and ATP6V1G1 and ATP6V1B2 and ATP6V1C1 | -
ATPaselNo12: V-Type ATPase, H+ Transporting, Lysosomal (No12) | pmet_ATPasel [cytosol] + 7.1225e-07 prot_O75348 [extracellular] + 7.1225e-07 prot_P21283 [extracellular] + 7.1225e-07 prot_P38606 [extracellular] + 7.1225e-07 prot_Q16864 [extracellular] + 7.1225e-07 prot_Q9UI12 [extracellular] + 7.1225e-07 prot_Q9Y5K8 [extracellular] + 7.1225e-07 prot_P15313 [extracellular] + 7.1225e-07 prot_P36543 [extracellular] -> ADP [cytosol] + H+ [lysosome] + Pi [cytosol] | several | - | ATP6V1H and ATP6V1D and ATP6V1A and ATP6V1B1 and ATP6V1F and ATP6V1E1 and ATP6V1G1 and ATP6V1C1 | -
ATPaselNo13: V-Type ATPase, H+ Transporting, Lysosomal (No13) | pmet_ATPasel [cytosol] + 7.1225e-07 prot_P21281 [extracellular] + 7.1225e-07 prot_P21283 [extracellular] + 7.1225e-07 prot_P38606 [extracellular] + 7.1225e-07 prot_Q16864 [extracellular] + 7.1225e-07 prot_Q96A05 [extracellular] + 7.1225e-07 prot_Q9UI12 [extracellular] + 7.1225e-07 prot_Q9Y5K8 [extracellular] + 7.1225e-07 prot_O95670 [extracellular] -> ADP [cytosol] + H+ [lysosome] + Pi [cytosol] | several | - | ATP6V1H and ATP6V1D and ATP6V1A and ATP6V1F and ATP6V1B2 and ATP6V1C1 and ATP6V1G2 and ATP6V1E2 | -
ATPaselNo14: V-Type ATPase, H+ Transporting, Lysosomal (No14) | pmet_ATPasel [cytosol] + 7.1225e-07 prot_P21281 [extracellular] + 7.1225e-07 prot_P38606 [extracellular] + 7.1225e-07 prot_Q16864 [extracellular] + 7.1225e-07 prot_Q96A05 [extracellular] + 7.1225e-07 prot_Q9UI12 [extracellular] + 7.1225e-07 prot_Q9Y5K8 [extracellular] + 7.1225e-07 prot_Q8NEY4 [extracellular] + 7.1225e-07 prot_O95670 [extracellular] -> ADP [cytosol] + H+ [lysosome] + Pi [cytosol] | several | - | ATP6V1H and ATP6V1D and ATP6V1A and ATP6V1F and ATP6V1C2 and ATP6V1B2 and ATP6V1G2 and ATP6V1E2 | -
ATPaselNo15: V-Type ATPase, H+ Transporting, Lysosomal (No15) | pmet_ATPasel [cytosol] + 7.1225e-07 prot_P21281 [extracellular] + 7.1225e-07 prot_P21283 [extracellular] + 7.1225e-07 prot_P38606 [extracellular] + 7.1225e-07 prot_Q16864 [extracellular] + 7.1225e-07 prot_Q9UI12 [extracellular] + 7.1225e-07 prot_Q9Y5K8 [extracellular] + 7.1225e-07 prot_P36543 [extracellular] + 7.1225e-07 prot_O95670 [extracellular] -> ADP [cytosol] + H+ [lysosome] + Pi [cytosol] | several | - | ATP6V1H and ATP6V1D and ATP6V1A and ATP6V1F and ATP6V1E1 and ATP6V1B2 and ATP6V1C1 and ATP6V1G2 | -
ATPaselNo16: V-Type ATPase, H+ Transporting, Lysosomal (No16) | pmet_ATPasel [cytosol] + 7.1225e-07 prot_P21283 [extracellular] + 7.1225e-07 prot_P38606 [extracellular] + 7.1225e-07 prot_Q16864 [extracellular] + 7.1225e-07 prot_Q9UI12 [extracellular] + 7.1225e-07 prot_Q9Y5K8 [extracellular] + 7.1225e-07 prot_P15313 [extracellular] + 7.1225e-07 prot_P36543 [extracellular] + 7.1225e-07 prot_Q96LB4 [extracellular] -> ADP [cytosol] + H+ [lysosome] + Pi [cytosol] | several | - | ATP6V1H and ATP6V1D and ATP6V1A and ATP6V1B1 and ATP6V1F and ATP6V1E1 and ATP6V1G3 and ATP6V1C1 | -
ATPaselNo17: V-Type ATPase, H+ Transporting, Lysosomal (No17) | pmet_ATPasel [cytosol] + 7.1225e-07 prot_P21281 [extracellular] + 7.1225e-07 prot_P38606 [extracellular] + 7.1225e-07 prot_Q16864 [extracellular] + 7.1225e-07 prot_Q96A05 [extracellular] + 7.1225e-07 prot_Q9UI12 [extracellular] + 7.1225e-07 prot_Q9Y5K8 [extracellular] + 7.1225e-07 prot_Q8NEY4 [extracellular] + 7.1225e-07 prot_Q96LB4 [extracellular] -> ADP [cytosol] + H+ [lysosome] + Pi [cytosol] | several | - | ATP6V1H and ATP6V1D and ATP6V1A and ATP6V1F and ATP6V1C2 and ATP6V1B2 and ATP6V1G3 and ATP6V1E2 | -
ATPaselNo18: V-Type ATPase, H+ Transporting, Lysosomal (No18) | pmet_ATPasel [cytosol] + 7.1225e-07 prot_P38606 [extracellular] + 7.1225e-07 prot_Q16864 [extracellular] + 7.1225e-07 prot_Q9UI12 [extracellular] + 7.1225e-07 prot_Q9Y5K8 [extracellular] + 7.1225e-07 prot_P15313 [extracellular] + 7.1225e-07 prot_Q8NEY4 [extracellular] + 7.1225e-07 prot_P36543 [extracellular] + 7.1225e-07 prot_O95670 [extracellular] -> ADP [cytosol] + H+ [lysosome] + Pi [cytosol] | several | - | ATP6V1H and ATP6V1D and ATP6V1A and ATP6V1B1 and ATP6V1F and ATP6V1E1 and ATP6V1C2 and ATP6V1G2 | -
ATPaselNo19: V-Type ATPase, H+ Transporting, Lysosomal (No19) | pmet_ATPasel [cytosol] + 7.1225e-07 prot_P38606 [extracellular] + 7.1225e-07 prot_Q16864 [extracellular] + 7.1225e-07 prot_Q96A05 [extracellular] + 7.1225e-07 prot_Q9UI12 [extracellular] + 7.1225e-07 prot_Q9Y5K8 [extracellular] + 7.1225e-07 prot_P15313 [extracellular] + 7.1225e-07 prot_Q8NEY4 [extracellular] + 7.1225e-07 prot_O95670 [extracellular] -> ADP [cytosol] + H+ [lysosome] + Pi [cytosol] | several | - | ATP6V1H and ATP6V1D and ATP6V1A and ATP6V1B1 and ATP6V1F and ATP6V1C2 and ATP6V1G2 and ATP6V1E2 | -
ATPaselNo20: V-Type ATPase, H+ Transporting, Lysosomal (No20) | pmet_ATPasel [cytosol] + 7.1225e-07 prot_P21283 [extracellular] + 7.1225e-07 prot_P38606 [extracellular] + 7.1225e-07 prot_Q16864 [extracellular] + 7.1225e-07 prot_Q9UI12 [extracellular] + 7.1225e-07 prot_Q9Y5K8 [extracellular] + 7.1225e-07 prot_P15313 [extracellular] + 7.1225e-07 prot_P36543 [extracellular] + 7.1225e-07 prot_O95670 [extracellular] -> ADP [cytosol] + H+ [lysosome] + Pi [cytosol] | several | - | ATP6V1H and ATP6V1D and ATP6V1A and ATP6V1B1 and ATP6V1F and ATP6V1E1 and ATP6V1C1 and ATP6V1G2 | -
ATPaselNo21: V-Type ATPase, H+ Transporting, Lysosomal (No21) | pmet_ATPasel [cytosol] + 7.1225e-07 prot_P21281 [extracellular] + 7.1225e-07 prot_P21283 [extracellular] + 7.1225e-07 prot_P38606 [extracellular] + 7.1225e-07 prot_Q16864 [extracellular] + 7.1225e-07 prot_Q96A05 [extracellular] + 7.1225e-07 prot_Q9UI12 [extracellular] + 7.1225e-07 prot_Q9Y5K8 [extracellular] + 7.1225e-07 prot_Q96LB4 [extracellular] -> ADP [cytosol] + H+ [lysosome] + Pi [cytosol] | several | - | ATP6V1H and ATP6V1D and ATP6V1A and ATP6V1F and ATP6V1B2 and ATP6V1G3 and ATP6V1C1 and ATP6V1E2 | -
ATPaselNo22: V-Type ATPase, H+ Transporting, Lysosomal (No22) | pmet_ATPasel [cytosol] + 7.1225e-07 prot_P21281 [extracellular] + 7.1225e-07 prot_P21283 [extracellular] + 7.1225e-07 prot_P38606 [extracellular] + 7.1225e-07 prot_Q16864 [extracellular] + 7.1225e-07 prot_Q9UI12 [extracellular] + 7.1225e-07 prot_Q9Y5K8 [extracellular] + 7.1225e-07 prot_P36543 [extracellular] + 7.1225e-07 prot_Q96LB4 [extracellular] -> ADP [cytosol] + H+ [lysosome] + Pi [cytosol] | several | - | ATP6V1H and ATP6V1D and ATP6V1A and ATP6V1F and ATP6V1E1 and ATP6V1B2 and ATP6V1G3 and ATP6V1C1 | -
ATPaselNo23: V-Type ATPase, H+ Transporting, Lysosomal (No23) | pmet_ATPasel [cytosol] + 7.1225e-07 prot_P21283 [extracellular] + 7.1225e-07 prot_P38606 [extracellular] + 7.1225e-07 prot_Q16864 [extracellular] + 7.1225e-07 prot_Q96A05 [extracellular] + 7.1225e-07 prot_Q9UI12 [extracellular] + 7.1225e-07 prot_Q9Y5K8 [extracellular] + 7.1225e-07 prot_P15313 [extracellular] + 7.1225e-07 prot_O95670 [extracellular] -> ADP [cytosol] + H+ [lysosome] + Pi [cytosol] | several | - | ATP6V1H and ATP6V1D and ATP6V1A and ATP6V1B1 and ATP6V1F and ATP6V1C1 and ATP6V1G2 and ATP6V1E2 | -
ATPaselNo24: V-Type ATPase, H+ Transporting, Lysosomal (No24) | pmet_ATPasel [cytosol] + 7.1225e-07 prot_P21283 [extracellular] + 7.1225e-07 prot_P38606 [extracellular] + 7.1225e-07 prot_Q16864 [extracellular] + 7.1225e-07 prot_Q96A05 [extracellular] + 7.1225e-07 prot_Q9UI12 [extracellular] + 7.1225e-07 prot_Q9Y5K8 [extracellular] + 7.1225e-07 prot_P15313 [extracellular] + 7.1225e-07 prot_Q96LB4 [extracellular] -> ADP [cytosol] + H+ [lysosome] + Pi [cytosol] | several | - | ATP6V1H and ATP6V1D and ATP6V1A and ATP6V1B1 and ATP6V1F and ATP6V1G3 and ATP6V1C1 and ATP6V1E2 | -